# Cardiolipin Biosynthesis CL(20:5(5Z,8Z,11Z,14Z,17Z)/20:4(5Z,8Z,11Z,14Z)/18:1(9Z)/20:5(5Z,8Z,11Z,14Z,17Z)) (SMP0336543)

Organism: Mus musculus
Category: Metabolite Pathway / Metabolic

## Description
Cardiolipin (CL) is an important component of the inner mitochondrial membrane where it constitutes about 20% of the total lipid composition. It is essential for the optimal function of numerous enzymes that are involved in mitochondrial energy metabolism (Wikipedia). Cardiolipin biosynthesis occurs mainly in the mitochondria, but there also exists an alternative synthesis route for CDP-diacylglycerol that takes place in the endoplasmic reticulum. This second route may supplement this pathway. All membrane-localized enzymes are coloured dark green in the image. First, dihydroxyacetone phosphate (or glycerone phosphate) from glycolysis is used by the cytosolic enzyme glycerol-3-phosphate dehydrogenase [NAD(+)] to synthesize sn-glycerol 3-phosphate. Second, the mitochondrial outer membrane enzyme glycerol-3-phosphate acyltransferase esterifies an acyl-group to the sn-1 position of sn-glycerol 3-phosphate to form 1-acyl-sn-glycerol 3-phosphate (lysophosphatidic acid or LPA). Third, the enzyme 1-acyl-sn-glycerol-3-phosphate acyltransferase converts LPA into phosphatidic acid (PA or 1,2-diacyl-sn-glycerol 3-phosphate) by esterifying an acyl-group to the sn-2 position of the glycerol backbone. PA is then transferred to the inner mitochondrial membrane to continue cardiolipin synthesis. Fourth, magnesium-dependent phosphatidate cytidylyltransferase catalyzes the conversion of PA into CDP-diacylglycerol. Fifth, CDP-diacylglycerol--glycerol-3-phosphate 3-phosphatidyltransferase synthesizes phosphatidylglycerophosphate (PGP). Sixth, phosphatidylglycerophosphatase and protein-tyrosine phosphatase dephosphorylates PGP to form phosphatidylglycerol (PG). Last, cardiolipin synthase catalyzes the synthesis of cardiolipin by transferring a phosphatidyl group from a second CDP-diacylglycerol to PG. It requires a divalent metal cation cofactor.

## References
PMID 3027100, PMID 3755721, PMID 3015943, PMID 1721057, PMID 16682971, PMID 16141072